incomplete reductive TCA cycle in an organism or community that the file does not name
Subsystem of GCA_003697165.2 (dienerlab/2026_strain_course), a genome-scale metabolic model of an organism or community that the file does not name. It holds 13 reactions and 16 genes.

reaction | equation | compartment | EC | gene rule | PMID
rxn00248_c0: (S)-malate:NAD+ oxidoreductase | NAD + L-Malate ⇌ H+ + NADH + Oxaloacetate | cytosol | 1.1.1.37 | CP033092_2_489 | -
rxn00799_c0: (S)-malate hydro-lyase (fumarate-forming) | L-Malate ⇌ H2O + Fumarate | cytosol | 4.2.1.2 | CP033092_2_2272 or CP033092_2_2273 or CP033092_2_4051 or CP033092_2_4137 or CP033092_2_868 | -
rxn08527_c0: fumarate reductase | Fumarate + Menaquinol 8 → Succinate + Menaquinone 8 | cytosol | 1.3.5.1 | (CP033092_2_1252 or CP033092_2_3130 or CP033092_2_4034 or CP033092_2_4035) and CP033092_2_4036 and CP033092_2_4037 | -
rxn00285_c0: Succinate:CoA ligase (ADP-forming) | ATP + CoA + Succinate ⇌ Phosphate + ADP + Succinyl-CoA | cytosol | 6.2.1.5 | (CP033092_2_3125 or CP033092_2_4218) and (CP033092_2_3126 or CP033092_2_4219) | -
rxn09272_c0: fumarate reductase complex (i.e. FRD, involved in anaerobic respiration, repressed in aerobic respiration) | Succinate + Ubiquinone-8 → Fumarate + Ubiquinol-8 | cytosol | 1.3.5.1 | (CP033092_2_1252 or CP033092_2_3130 or CP033092_2_4034 or CP033092_2_4035) and CP033092_2_4036 and CP033092_2_4037 | -
rxn08528_c0: fumarate reductase | Fumarate + 2-Demethylmenaquinol 8 → Succinate + 2-Demethylmenaquinone 8 | cytosol | 1.3.5.1 | (CP033092_2_1252 or CP033092_2_3130 or CP033092_2_4034 or CP033092_2_4035) and CP033092_2_4036 and CP033092_2_4037 | -
rxn09417_c0: Succinic dehydrogenase | Succinate + Ubiquinone-6 → Fumarate + Ubiquinol-6 | cytosol | 1.3.5.1 | (CP033092_2_1252 or CP033092_2_3130 or CP033092_2_4034 or CP033092_2_4035) and CP033092_2_4036 and CP033092_2_4037 | -
rxn10619_c0: fumarate reductase | Fumarate + Menaquinol6 → Succinate + Menaquinone6 | cytosol | 1.3.5.1 | (CP033092_2_1252 or CP033092_2_3130 or CP033092_2_4034 or CP033092_2_4035) and CP033092_2_4036 and CP033092_2_4037 | -
rxn13706_c0: succinate dehydrogenase (menaquinol 7:0 proton) | Fumarate [cytosol] + mql7 [extracellular space] ⇌ Succinate [cytosol] + Menaquinone 7 [extracellular space] | several | 1.3.5.1 | (CP033092_2_1252 or CP033092_2_3130 or CP033092_2_4034 or CP033092_2_4035) and CP033092_2_4036 and CP033092_2_4037 | -
rxn13707_c0: succinate dehydrogenase (methylmenaquinol 7: 0proton) | Fumarate [cytosol] + methymenaquinol 7 [extracellular space] → Succinate [cytosol] + methylmenaquinone 7 [extracellular space] | several | 1.3.5.1 | (CP033092_2_1252 or CP033092_2_3130 or CP033092_2_4034 or CP033092_2_4035) and CP033092_2_4036 and CP033092_2_4037 | -
rxn01731_c0: Itaconate:CoA ligase (ADP-forming) | H+ + ATP + CoA + Itaconate ⇌ Phosphate + ADP + Itaconyl-CoA | cytosol | 6.2.1.5 | (CP033092_2_3125 or CP033092_2_4218) and (CP033092_2_3126 or CP033092_2_4219) | -
rxn02459_c0: 3-(3,5-Diiodo-4-hydroxyphenyl)lactate:NAD+ oxidoreductase | NAD + 3-(3,5-Diiodo-4-hydroxyphenyl)lactate ⇌ H+ + NADH + 3,5-Diiodo-4-hydroxyphenylpyruvate | cytosol | 1.1.1.37 | CP033092_2_489 | -
rxn05938_c0: pyruvate ferredoxin oxidoreductase | H+ + CO2 + Acetyl-CoA + 2 Reducedferredoxin ⇌ Pyruvate + CoA + 2 Oxidizedferredoxin | cytosol | 1.2.7.1 | - | -